Vitamin B2 metabolism in Acinetobacter baumannii AB 2007 09 110 01 7
Subsystem of AGORA2 Acinetobacter baumannii AB 2007 09 110 01 7, a genome-scale metabolic model of Acinetobacter baumannii AB 2007 09 110 01 7, version 2.01. It holds 13 reactions and 14 genes.

1. 3,4-Dihydroxy-2-butanone-4-phosphate synthase, EC 4.1.99.12
   D-ribulose 5-phosphate(2-) -> 3,4-dihydroxy-2-butanone 4-phosphate + Formate + H+  (cytosol)
   Genes: 1221252.3."3452_6.peg or 1221252.3.994_6".peg

2. riboflavin synthase, EC 2.5.1.9
   4-(1-D-Ribitylamino)-5-aminouracil + 3,4-dihydroxy-2-butanone 4-phosphate -> 6,7-Dimethyl-8-(1-D-ribityl)lumazine + 2 H2O + phosphate  (cytosol)
   Genes: 1221252.3.3451_8.peg

3. riboflavin synthase, EC 2.5.1.9
   2 6,7-Dimethyl-8-(1-D-ribityl)lumazine -> 4-(1-D-Ribitylamino)-5-aminouracil + Riboflavin  (cytosol)
   Genes: 1221252.3.2369_10.peg

4. Riboflavin Kinase, EC 2.7.1.26
   ATP + Riboflavin -> ADP + FMN + H+  (cytosol)
   Genes: 1221252.3.3010_17_19.peg

5. FMN Adenylyltransferase, EC 2.7.7.2
   ATP + FMN + H+ -> FAD + Diphosphate  (cytosol)
   Genes: 1221252.3.3010_17_19.peg

6. FMN reductase, EC 1.5.1.29
   FMN + H+ + NADH -> Reduced FMN + NAD+  (cytosol)
   Genes: B748_RS0103730

7. diaminohydroxyphosphoribosylaminopryrimidine deaminase (25drapp), EC 3.5.4.26
   2,5-Diamino-6-(ribosylamino)-4-(3H)-pyrimidinone 5-phosphate + H2O + H+ -> 5-Amino-6-(5-phosphoribosylamino)uracil + Ammonium  (cytosol)
   Genes: 1221252.3.2367_2_5.peg

8. 5-amino-6-(5-phosphoribosylamino)uracil reductase, EC 1.1.1.193
   5-Amino-6-(5-phosphoribosylamino)uracil + H+ + NADPH -> 5-Amino-6-(5-phosphoribitylamino)uracil + NADP+  (cytosol)
   Genes: 1221252.3.2367_2_5.peg

9. pyrimidine phosphatase, EC 3.1.3.-
   5-Amino-6-(5-phosphoribitylamino)uracil + H2O -> 4-(1-D-Ribitylamino)-5-aminouracil + phosphate  (cytosol)

10. GTP cyclohydrolase II, EC 3.5.4.25
   GTP + 3 H2O -> 2,5-Diamino-6-hydroxy-4-(5-phosphoribosylamino)-pyrimidine + Formate + 2 H+ + Diphosphate  (cytosol)
   Genes: 1221252.3."149.peg or 1221252.3.1589.peg or 1221252.3.3452_6".peg

11. diaminohydroxyphosphoribosylaminopyrimidine deaminase, EC 3.5.4.26
   2,5-Diamino-6-hydroxy-4-(5-phosphoribosylamino)-pyrimidine + H2O + H+ -> 5-Amino-6-(5-phosphoribosylamino)uracil + Ammonium  (cytosol)
   Genes: B748_RS0112230 and B748_RS0112230

12. GTP diphosphokinase, EC 2.7.6.5
   ATP + GTP -> AMP + Guanosine 3-diphosphate 5-triphosphate + H+  (cytosol)
   Genes: B748_RS0114200 or B748_RS0104205

13. 5-Nucleotidase (dTMP), EC 3.1.3.35, 3.1.3.5, 3.1.3.89
   H2O + NMN -> phosphate + N-Ribosylnicotinamide  (cytosol)
   Genes: B748_RS0107725